One subsystem of agita_genomic (mishakula-group/Dechloromonas_agitata_GSM), a genome-scale metabolic model of an organism or community that the file does not name: 37 reactions and 4 genes.

1. Ethanol:NADP+ oxidoreductase, EC 1.1.1.2
   NADP-c0 + Ethanol-c0 => H+-c0 + NADPH-c0 + Acetaldehyde-c0  (cytosol)
   Genes: NZ_KI912532_1_2258826_2259962
   KEGG R00746; MetaNetX MNXR95726 Closed in the default model.

2. Acetaldehyde:NAD+ oxidoreductase, EC 1.2.1.5
   H2O-c0 + NAD-c0 + Acetaldehyde-c0 => 2 H+-c0 + NADH-c0 + Acetate-c0  (cytosol)
   Genes: NZ_KI912532_1_1338042_1336603 or NZ_KI912532_1_1972421_1970919
   KEGG R00710; MetaNetX MNXR95749

3. 2,5-dioxopentanoate:NADP+ 5-oxidoreductase, EC 1.2.1.26
   H2O-c0 + NADP-c0 + 2,5-Dioxopentanoate <=> 2 H+-c0 + 2-Oxoglutarate-c0 + NADPH-c0  (cytosol)
   Genes: NZ_KI912532_1_1338042_1336603 or NZ_KI912532_1_1972421_1970919
   KEGG R00264; MetaNetX MNXR106443

4. 3-aminopropanal:NAD+ oxidoreductase, EC 1.2.1.5
   2 H+-c0 + NADH-c0 + beta-Alanine-c0 <=> H2O-c0 + NAD-c0 + 3-Aminopropanal-c0  (cytosol)
   Genes: NZ_KI912532_1_1338042_1336603 or NZ_KI912532_1_1972421_1970919
   KEGG R00904; MetaNetX MNXR95748

5. D-Glyceraldehyde:NAD+ oxidoreductase, EC 1.2.1.3, 1.1.1.70
   H2O-c0 + NAD-c0 + D-Glyceraldehyde-c0 => 2 H+-c0 + NADH-c0 + Glycerate-c0  (cytosol)
   Genes: NZ_KI912532_1_1338042_1336603 or NZ_KI912532_1_1972421_1970919
   KEGG R01752; MetaNetX MNXR100310

6. Glycerol:NADP+ oxidoreductase, EC 1.1.1.2
   NADP-c0 + Glycerol-c0 <=> H+-c0 + NADPH-c0 + D-Glyceraldehyde-c0  (cytosol)
   Genes: NZ_KI912532_1_2258826_2259962
   KEGG R01041; MetaNetX MNXR95711

7. indole-3-ethanol:NADP+ oxidoreductase, EC 1.1.1.2
   NADP-c0 + Tryptophol-c0 <=> H+-c0 + NADPH-c0 + Indoleacetaldehyde-c0  (cytosol)
   Genes: NZ_KI912532_1_2258826_2259962
   KEGG R02680; MetaNetX MNXR107662

8. 2-Propyn-1-al:NAD+ oxidoreductase, EC 1.2.1.3, 1.1.1.70
   H2O-c0 + NAD-c0 + 2-Propyn-1-al <=> 2 H+-c0 + NADH-c0 + Propynoate  (cytosol)
   Genes: NZ_KI912532_1_1338042_1336603 or NZ_KI912532_1_1972421_1970919
   KEGG R02940; MetaNetX MNXR107839

9. 4-Trimethylammoniobutanal:NAD+ 1-oxidoreductase, EC 1.2.1.47
   H2O-c0 + NAD-c0 + 4-Trimethylammoniobutanal <=> 2 H+-c0 + NADH-c0 + gamma-butyrobetaine-c0  (cytosol)
   Genes: NZ_KI912532_1_1338042_1336603 or NZ_KI912532_1_1972421_1970919
   KEGG R03283; MetaNetX MNXR108074

10. 3,4-Dihydroxyphenylacetaldehyde:NAD+ oxidoreductase, EC 1.2.1.29
   H2O-c0 + NAD-c0 + Protocatechuatealdehyde-c0 <=> 2 H+-c0 + NADH-c0 + Homoprotocatechuate-c0  (cytosol)
   Genes: NZ_KI912532_1_1338042_1336603 or NZ_KI912532_1_1972421_1970919
   KEGG R03300; MetaNetX MNXR94831

11. (S)-Methylmalonate semialdehyde:NAD+ oxidoreductase, EC 1.2.1.3, 1.1.1.70
   H2O-c0 + NAD-c0 + 3-Oxo-2-methylpropanoate-c0 <=> 2 H+-c0 + NADH-c0 + Methylmalonate-c0  (cytosol)
   Genes: NZ_KI912532_1_1338042_1336603 or NZ_KI912532_1_1972421_1970919

12. Imidazole acetaldehyde:NAD+ oxidoreductase, EC 1.2.1.3, 1.1.1.70
   H2O-c0 + NAD-c0 + Imidazole acetaldehyde-c0 <=> 2 H+-c0 + NADH-c0 + 4-Imidazoleacetate-c0  (cytosol)
   Genes: NZ_KI912532_1_1338042_1336603 or NZ_KI912532_1_1972421_1970919
   KEGG R04065; MetaNetX MNXR95745

13. 3alpha,7alpha-Dihydroxy-5beta-cholestan-26-al:NAD+ oxidoreductase, EC 1.2.1.3, 1.1.1.70
   H2O-c0 + NAD-c0 + 3alpha,7alpha-Dihydroxy-5beta-cholestan-26-al <=> 2 H+-c0 + NADH-c0 + 3alpha,7alpha-Dihydroxy-5beta-cholestanate  (cytosol)
   Genes: NZ_KI912532_1_1338042_1336603 or NZ_KI912532_1_1972421_1970919
   KEGG R04506; MetaNetX MNXR108934

14. 3,4-Dihydroxymandelaldehyde:NAD+ oxidoreductase, EC 1.2.1.5
   H2O-c0 + NAD-c0 + 3,4-Dihydroxymandelaldehyde-c0 <=> 2 H+-c0 + NADH-c0 + Dihydroxymandelic acid  (cytosol)
   Genes: NZ_KI912532_1_1338042_1336603 or NZ_KI912532_1_1972421_1970919
   KEGG R04882; MetaNetX MNXR109188

15. 3-Methoxy-4-hydroxyphenylglycolaldehyde:NAD+ oxidoreductase, EC 1.2.1.5
   H2O-c0 + NAD-c0 + 3-Methoxy-4-hydroxyphenylglycolaldehyde <=> 2 H+-c0 + NADH-c0 + Vanillylmandelic acid  (cytosol)
   Genes: NZ_KI912532_1_1338042_1336603 or NZ_KI912532_1_1972421_1970919
   KEGG R04891; MetaNetX MNXR109196

16. 5-Hydroxyindoleacetaldehyde:NAD+ oxidoreductase, EC 1.2.1.3, 1.1.1.70
   H2O-c0 + NAD-c0 + 5-Hydroxyindoleacetaldehyde-c0 <=> 2 H+-c0 + NADH-c0 + 5-Hydroxyindoleacetate  (cytosol)
   Genes: NZ_KI912532_1_1338042_1336603 or NZ_KI912532_1_1972421_1970919
   KEGG R04903; MetaNetX MNXR109205

17. N4-Acetylaminobutanal:NAD+ oxidoreductase, EC 1.2.1.3, 1.1.1.70
   H2O-c0 + NAD-c0 + N4-Acetylaminobutanal-c0 <=> 2 H+-c0 + NADH-c0 + 4-Acetamidobutanoate-c0  (cytosol)
   Genes: NZ_KI912532_1_1338042_1336603 or NZ_KI912532_1_1972421_1970919
   KEGG R05050; MetaNetX MNXR101805

18. 6-Hydroxyhexanoate:NADP+ oxidoreductase, EC 1.1.1.2
   NADP-c0 + 6-Hydroxyhexanoate <=> H+-c0 + NADPH-c0 + 6-Oxohexanoate  (cytosol)
   Genes: NZ_KI912532_1_2258826_2259962
   KEGG R05231; MetaNetX MNXR109407

19. Chloroacetaldehyde:NAD+ oxidoreductase, EC 1.2.1.3, 1.1.1.70
   H2O-c0 + NAD-c0 + 2-Chloroethanal <=> 2 H+-c0 + NADH-c0 + Chloroacetic acid  (cytosol)
   Genes: NZ_KI912532_1_1338042_1336603 or NZ_KI912532_1_1972421_1970919
   KEGG R05286; MetaNetX MNXR109457

20. Aldehyde:NAD+ oxidoreductase, EC 1.2.1.3, 1.1.1.70
   H2O-c0 + NAD-c0 + Perillaldehyde <=> 2 H+-c0 + NADH-c0 + Perillic acid  (cytosol)
   Genes: NZ_KI912532_1_1338042_1336603 or NZ_KI912532_1_1972421_1970919
   KEGG R06366; MetaNetX MNXR110183

21. 1-octanal dehydrogenase (NAD+), EC 1.2.1.3, 1.1.1.70
   H2O-c0 + NAD-c0 + octanal-c0 <=> 2 H+-c0 + NADH-c0 + octanoate-c0  (cytosol)
   Genes: NZ_KI912532_1_1338042_1336603 or NZ_KI912532_1_1972421_1970919
   MetaNetX MNXR95760

22. fatty aldehyde dehydrogenase, EC 1.2.1.3, 1.1.1.70
   H2O-c0 + NAD-c0 + octanal-c0 <=> 2 H+-c0 + NADH-c0 + octanoate-c0  (cytosol)
   Genes: NZ_KI912532_1_1338042_1336603 or NZ_KI912532_1_1972421_1970919

23. 3-Butyn-1-al:NAD+ oxidoreductase, EC 1.2.1.3, 1.1.1.70
   H2O-c0 + NAD-c0 + 3-Butyn-1-al <=> 2 H+-c0 + NADH-c0 + 3-Butynoate  (cytosol)
   Genes: NZ_KI912532_1_1338042_1336603 or NZ_KI912532_1_1972421_1970919

24. Indole-3-acetaldehyde:NAD+ oxidoreductase, EC 1.2.1.3, 1.1.1.70
   H2O-c0 + NAD-c0 + Indoleacetaldehyde-c0 => 2 H+-c0 + NADH-c0 + Indoleacetate-c0  (cytosol)
   Genes: NZ_KI912532_1_1338042_1336603 or NZ_KI912532_1_1972421_1970919
   KEGG R02678; MetaNetX MNXR95744 Closed in the default model.

25. 4-Aminobutyraldehyde:NAD+ oxidoreductase, EC 1.2.1.3, 1.1.1.70
   H2O-c0 + NADP-c0 + 4-Aminobutanal-c0 => 2 H+-c0 + NADPH-c0 + GABA-c0  (cytosol)
   Genes: NZ_KI912532_1_1338042_1336603 or NZ_KI912532_1_1972421_1970919
   KEGG R01986; MetaNetX MNXR94991

26. Tryptamine:oxygen oxidoreductase(deaminating), EC 1.4.3.4, 1.4.3.9
   H2O-c0 + O2-c0 + Tryptamine-c0 => H2O2-c0 + NH3-c0 + Indoleacetaldehyde-c0  (cytosol)
   Genes: NZ_KI912532_1_389072_387834
   KEGG R02173; MetaNetX MNXR104952

27. Tyramine:oxygen oxidoreductase(deaminating)(flavin-containing), EC 1.4.3.4, 1.4.3.9
   H2O-c0 + O2-c0 + Tyramine-c0 => H2O2-c0 + NH3-c0 + 4-Hydroxyphenylacetaldehyde-c0  (cytosol)
   Genes: NZ_KI912532_1_389072_387834
   KEGG R02382; MetaNetX MNXR104996

28. aminoacetone:oxygen oxidoreductase(deaminating), EC 1.4.3.4, 1.4.3.9
   H2O-c0 + O2-c0 + Aminoacetone-c0 => H2O2-c0 + NH3-c0 + 2-Oxopropanal-c0  (cytosol)
   Genes: NZ_KI912532_1_389072_387834
   KEGG R02529; MetaNetX MNXR95149

29. 4-[(1R)-2-Amino-1-hydroxyethyl]-1,2-benzenediol:oxygen oxidoreductase(deaminating)(flavin-containing), EC 1.4.3.4, 1.4.3.9
   H2O-c0 + O2-c0 + Arterenol-c0 => H2O2-c0 + NH3-c0 + 3,4-Dihydroxymandelaldehyde-c0  (cytosol)
   Genes: NZ_KI912532_1_389072_387834
   KEGG R02532; MetaNetX MNXR94988

30. 4-aminobutanal:NAD+ 1-oxidoreductase, EC 1.2.1.3, 1.1.1.70
   H2O-c0 + NAD-c0 + 4-Aminobutanal-c0 => 2 H+-c0 + NADH-c0 + GABA-c0  (cytosol)
   Genes: NZ_KI912532_1_1338042_1336603 or NZ_KI912532_1_1972421_1970919
   KEGG R02549; MetaNetX MNXR95191

31. Phenethylamine:oxygen oxidoreductase (deaminating), EC 1.4.3.4, 1.4.3.9
   H2O-c0 + O2-c0 + Phenethylamine-c0 => H2O2-c0 + NH3-c0 + alpha-Tolualdehyde-c0  (cytosol)
   Genes: NZ_KI912532_1_389072_387834
   KEGG R02613; MetaNetX MNXR102461

32. 5-Hydroxytryptamine:oxygen oxidoreductase(deaminating)(flavin-containing), EC 1.4.3.4, 1.4.3.9
   H2O-c0 + O2-c0 + Serotonin-c0 => H2O2-c0 + NH3-c0 + 5-Hydroxyindoleacetaldehyde-c0  (cytosol)
   Genes: NZ_KI912532_1_389072_387834
   KEGG R02908; MetaNetX MNXR95082

33. N-Acetylputrescine:oxygen oxidoreductase(deaminating)(flavin-containing), EC 1.4.3.4, 1.4.3.9
   H2O-c0 + O2-c0 + N-Acetylputrescine-c0 => H2O2-c0 + NH3-c0 + N4-Acetylaminobutanal-c0  (cytosol)
   Genes: NZ_KI912532_1_389072_387834
   KEGG R04025; MetaNetX MNXR95900

34. 4-(2-Aminoethyl)-1,2-benzenediol:oxygen oxidoreductase(deaminating)(flavin-containing), EC 1.4.3.4, 1.4.3.9
   H2O-c0 + O2-c0 + Dopamine-c0 => H2O2-c0 + NH3-c0 + Protocatechuatealdehyde-c0  (cytosol)
   Genes: NZ_KI912532_1_389072_387834
   KEGG R04300; MetaNetX MNXR94989

35. N-Methylhistamine:oxygen oxidoreductase (deaminating) (copper-containing), EC 1.4.3.4, 1.4.3.9
   H2O-c0 + O2-c0 + 3-Methylhistamine-c0 => H2O2-c0 + NH3-c0 + Methylimidazoleacetaldehyde  (cytosol)
   Genes: NZ_KI912532_1_389072_387834
   KEGG R04674; MetaNetX MNXR109037

36. 3-Methoxytyramine:oxygen oxidoreductase (deaminating) (copper-containing), EC 1.4.3.4, 1.4.3.9
   H2O-c0 + O2-c0 + 3-Methoxytyramine-c0 => H2O2-c0 + NH3-c0 + 3-Methoxy-4-hydroxyphenylacetaldehyde-c0  (cytosol)
   Genes: NZ_KI912532_1_389072_387834
   KEGG R04890; MetaNetX MNXR94931

37. L-Normetanephrine:oxygen oxidoreductase (deaminating) (copper-containing), EC 1.4.3.4, 1.4.3.9
   H2O-c0 + O2-c0 + L-Normetanephrine-c0 => H2O2-c0 + NH3-c0 + 3-Methoxy-4-hydroxyphenylglycolaldehyde  (cytosol)
   Genes: NZ_KI912532_1_389072_387834
   KEGG R04893; MetaNetX MNXR109198

Genes: NZ_KI912532_1_1338042_1336603, NZ_KI912532_1_1972421_1970919, NZ_KI912532_1_2258826_2259962, NZ_KI912532_1_389072_387834

Subsystem: L-tryptophan degradation X (mammalian, via tryptamine)